One subsystem of KBase model GCF_001941805.1, a genome-scale metabolic model of Acinetobacter junii: 15 reactions and 12 genes.
The model file names no subsystems; reactions are grouped by the subsystem or pathway that their identifiers have in BiGG, VMH, KEGG or MetaCyc, so a group may be only a fragment of its pathway.

- NADH + H+ + Dihydrobiopterin <-> NAD + Tetrahydrobiopterin in the cytosol. 5,6,7,8-tetrahydrobiopterin:NAD+ oxidoreductase (EC 1.5.1.34, 1.6.99.7), encoded by BVL33_RS12015.
- NADPH + H+ + Dihydrobiopterin <-> NADP + Tetrahydrobiopterin in the cytosol. 5,6,7,8-tetrahydrobiopterin:NADP+ oxidoreductase (EC 1.5.1.34), encoded by BVL33_RS12015.
- L-Glutamine + Chorismate <-> L-Glutamate + ADC in the cytosol. chorismate:L-glutamine aminotransferase (EC 2.6.1.85), encoded by BVL33_RS12480 or BVL33_RS12480 or BVL33_RS04945.
- ATP + L-Glutamate + Dihydropteroate -> ADP + Phosphate + H+ + Dihydrofolate in the cytosol. 7,8-dihydropteroate:L-glutamate ligase (ADP-forming) (EC 6.3.2.12, 6.3.2.17), encoded by BVL33_RS14495.
- ATP + L-Glutamate + Tetrahydrofolate -> ADP + Phosphate + H+ + THF-L-glutamate in the cytosol. Tetrahydrofolate:L-glutamate gamma-ligase (ADP-forming) (EC 6.3.2.17), encoded by BVL33_RS14495.
- ADC -> Pyruvate + H+ + ABEE in the cytosol. 4-amino-4-deoxychorismate pyruvate-lyase (EC 4.1.3.38), encoded by BVL33_RS07040.
- ABEE + 2-Amino-4-hydroxy-6-hydroxymethyl-7-8-dihydropteridinediphosphate -> PPi + H+ + Dihydropteroate in the cytosol. 2-amino-4-hydroxy-6-hydroxymethyl-7,8-dihydropteridine-diphosphate:4-aminobenzoate 2-amino-4-hydroxydihydropteridine-6-methenyltransferase (EC 2.5.1.15), encoded by BVL33_RS13425.
- ABEE + 6-hydroxymethyl dihydropterin <-> H2O + Dihydropteroate in the cytosol. 2-amino-4-hydroxy-6-hydroxymethyl-7,8-dihydropteridine:4-aminobenzoate 2-amino-4-hydroxydihydropteridine-6-methenyltransferase (EC 2.5.1.15), encoded by BVL33_RS13425.
- H2O + GTP -> Formamidopyrimidine nucleoside triphosphate in the cytosol. GTP 8,9-hydrolase (EC 3.5.4.16), encoded by BVL33_RS12515.
- H2O + Formamidopyrimidine nucleoside triphosphate <-> Formate + H+ + 2,5-Diaminopyrimidine nucleoside triphosphate in the cytosol. formamidopyrimidine nucleoside triphosphate amidohydrolase (EC 3.5.4.16), encoded by BVL33_RS12515.
- 2,5-Diaminopyrimidine nucleoside triphosphate <-> 2,5-Diamino-6-(5'-triphosphoryl-3',4'-trihydroxy-2'-oxopentyl)- amino-4-oxopyrimidine in the cytosol. 2,5-Diaminopyrimidine nucleoside triphosphate mutase (EC 3.5.4.16), encoded by BVL33_RS12515.
- 2,5-Diamino-6-(5'-triphosphoryl-3',4'-trihydroxy-2'-oxopentyl)- amino-4-oxopyrimidine -> H2O + 7,8-Dihydroneopterin 3'-triphosphate in the cytosol. 2-Amino-4-hydroxy-6-(erythro-1,2,3-trihydroxypropyl) dihydropteridine triphosphate hydrolase (EC 3.5.4.16), encoded by BVL33_RS12515.
- 3 H2O + 7,8-Dihydroneopterin 3'-triphosphate -> 3 Phosphate + 3 H+ + Dihydroneopterin in the cytosol. 2-Amino-4-hydroxy-6-(erythro-1,2,3-trihydroxypropyl) dihydropteridine triphosphate phosphohydrolase (alkaline optimum) (EC 3.1.3.1), encoded by BVL33_RS02610 and BVL33_RS00140.
- Dihydroneopterin <-> Glycolaldehyde + 6-hydroxymethyl dihydropterin in the cytosol. 2-amino-4-hydroxy-6-(D-erythro-1,2,3-trihydroxypropyl)-7,8-dihydropteridine glycolaldehyde-lyase (EC 4.1.2.25), encoded by BVL33_RS10940.
- ATP + 6-hydroxymethyl dihydropterin <-> AMP + H+ + 2-Amino-4-hydroxy-6-hydroxymethyl-7-8-dihydropteridinediphosphate in the cytosol. ATP:2-amino-4-hydroxy-6-hydroxymethyl-7,8-dihydropteridine 6'-pyrophosphotransferase (EC 2.7.6.3), encoded by BVL33_RS10935 and BVL33_RS04680.

Genes: BVL33_RS13425, BVL33_RS10940, BVL33_RS12515, BVL33_RS10935, BVL33_RS04680, BVL33_RS02610, BVL33_RS00140, BVL33_RS12015, BVL33_RS07040, BVL33_RS12480, BVL33_RS04945, BVL33_RS14495

Subsystem: Folate biosynthesis